One subsystem of L_lactis_NZ9000 (DriesClose/Validation-PaRMMoSaHN), a genome-scale metabolic model of an organism or community that the file does not name: 10 reactions and 3 genes.

1. sucrose glucohydrolase, EC 3.2.1.20
   H2O + Sucrose => D-Glucose + D-Fructose  (cytosol)
   Genes: KDHFCO_09670

2. ATP:D-fructose 1-phosphotransferase, EC 2.7.1.3
   ATP + D-Fructose => H+ + ADP + D-fructose-1-phosphate  (cytosol)

3. D-Fructose 1-phosphate D-glyceraldehyde-3-phosphate-lyase, EC 4.1.2.13, 4.1.2.7
   D-fructose-1-phosphate <=> Glycerone-phosphate + D-Glyceraldehyde  (cytosol)
   Genes: KDHFCO_11230

4. D-glyceraldehyde-3-phosphate aldose-ketose-isomerase, EC 5.3.1.1
   Glyceraldehyde3-phosphate <=> Glycerone-phosphate  (cytosol)
   Genes: KDHFCO_07435

5. D-fructose-1,6-bisphosphate D-glyceraldehyde-3-phosphate-lyase (glycerone-phosphate-forming), EC 4.1.2.13, 4.1.2.7
   D-fructose-1,6-bisphosphate <=> Glycerone-phosphate + Glyceraldehyde3-phosphate  (cytosol)
   Genes: KDHFCO_11230

6. Sedoheptulose 1,7-bisphosphate D-glyceraldehyde-3-phosphate-lyase, EC 4.1.2.13, 4.1.2.7
   Sedoheptulose 1,7-bisphosphate <=> Glycerone-phosphate + D-Erythrose4-phosphate  (cytosol)
   Genes: KDHFCO_11230

7. beta-D-fructose-1,6-bisphosphate D-glyceraldehyde-3-phosphate-lyase (glycerone-phosphate-forming), EC 4.1.2.13, 4.1.2.7
   1,6-di-O-phosphonato-beta-D-fructofuranose <=> Glycerone-phosphate + Glyceraldehyde3-phosphate  (cytosol)
   Genes: KDHFCO_11230

8. ATP:D-glyceraldehyde 3-phosphotransferase, EC 2.7.1.28
   ATP + D-Glyceraldehyde => H+ + ADP + Glyceraldehyde3-phosphate  (cytosol)

9. ATP:sedoheptulose 1-phosphotransferase, EC 2.7.1.3
   ATP + Volemulose => ADP + Sedoheptulose 1-phosphate  (cytosol)

10. ATP:sedoheptulose 1-phosphotransferase, EC 2.7.1.3
   ATP + beta-D-Sedoheptulose => ADP + Sedoheptulose 1-phosphate  (cytosol)

Genes: KDHFCO_09670, KDHFCO_07435, KDHFCO_11230

Subsystem: sucrose degradation V (sucrose alpha-glucosidase)